One subsystem of filtered-Reactions.tbl (DriesClose/Validation-PaRMMoSaHN), a genome-scale metabolic model of an organism or community that the file does not name: 22 reactions and 2 genes.

reaction | equation | compartment | EC | gene rule | PMID
2,5-dioxopentanoate:NADP+ 5-oxidoreductase | H2O + NADP + 2,5-Dioxopentanoate <-> 2 H+ + 2-Oxoglutarate + NADPH | cytosol | 1.2.1.3, 1.1.1.70 | BCPNCO_18690 or BCPNCO_19415 | -
Acetaldehyde:NAD+ oxidoreductase | H2O + NAD + Acetaldehyde -> 2 H+ + NADH + Acetate | cytosol | 1.2.1.3, 1.1.1.70 | BCPNCO_18690 or BCPNCO_19415 | -
3-aminopropanal:NAD+ oxidoreductase | 2 H+ + NADH + beta-Alanine <-> H2O + NAD + 3-Aminopropanal | cytosol | 1.2.1.3, 1.1.1.70 | BCPNCO_18690 or BCPNCO_19415 | -
D-Glyceraldehyde:NAD+ oxidoreductase | H2O + NAD + D-Glyceraldehyde -> 2 H+ + NADH + Glycerate | cytosol | 1.2.1.3, 1.1.1.70 | BCPNCO_18690 or BCPNCO_19415 | -
4-Aminobutyraldehyde:NAD+ oxidoreductase | H2O + NADP + 4-Aminobutanal -> 2 H+ + NADPH + GABA | cytosol | 1.2.1.3, 1.1.1.70 | BCPNCO_18690 or BCPNCO_19415 | -
4-aminobutanal:NAD+ 1-oxidoreductase | H2O + NAD + 4-Aminobutanal -> 2 H+ + NADH + GABA | cytosol | 1.2.1.3, 1.1.1.70 | BCPNCO_18690 or BCPNCO_19415 | -
Indole-3-acetaldehyde:NAD+ oxidoreductase | H2O + NAD + Indoleacetaldehyde <-> 2 H+ + NADH + Indoleacetate | cytosol | 1.2.1.3, 1.1.1.70 | BCPNCO_18690 or BCPNCO_19415 | -
2-Propyn-1-al:NAD+ oxidoreductase | H2O + NAD + 2-Propyn-1-al <-> 2 H+ + NADH + Propynoate | cytosol | 1.2.1.3, 1.1.1.70 | BCPNCO_18690 or BCPNCO_19415 | -
D-Glucuronolactone:NAD+ oxidoreductase | 2 H2O + NAD + Glucurone -> 3 H+ + NADH + D-Glucarate | cytosol | 1.2.1.3, 1.1.1.70 | BCPNCO_18690 or BCPNCO_19415 | -
4-Trimethylammoniobutanal:NAD+ 1-oxidoreductase | H2O + NAD + 4-Trimethylammoniobutanal <-> 2 H+ + NADH + gamma-butyrobetaine | cytosol | 1.2.1.3, 1.1.1.70 | BCPNCO_18690 or BCPNCO_19415 | -
3,4-Dihydroxyphenylacetaldehyde:NAD+ oxidoreductase | H2O + NAD + Protocatechuatealdehyde <-> 2 H+ + NADH + Homoprotocatechuate | cytosol | 1.2.1.3, 1.1.1.70 | BCPNCO_18690 or BCPNCO_19415 | -
(S)-Methylmalonate semialdehyde:NAD+ oxidoreductase | H2O + NAD + 3-Oxo-2-methylpropanoate <-> 2 H+ + NADH + Methylmalonate | cytosol | 1.2.1.3, 1.1.1.70 | BCPNCO_18690 or BCPNCO_19415 | -
Imidazole acetaldehyde:NAD+ oxidoreductase | H2O + NAD + Imidazole acetaldehyde <-> 2 H+ + NADH + 4-Imidazoleacetate | cytosol | 1.2.1.3, 1.1.1.70 | BCPNCO_18690 or BCPNCO_19415 | -
3alpha,7alpha-Dihydroxy-5beta-cholestan-26-al:NAD+ oxidoreductase | H2O + NAD + 3alpha,7alpha-Dihydroxy-5beta-cholestan-26-al <-> 2 H+ + NADH + 3alpha,7alpha-Dihydroxy-5beta-cholestanate | cytosol | 1.2.1.3, 1.1.1.70 | BCPNCO_18690 or BCPNCO_19415 | -
3,4-Dihydroxymandelaldehyde:NAD+ oxidoreductase | H2O + NAD + 3,4-Dihydroxymandelaldehyde <-> 2 H+ + NADH + Dihydroxymandelic acid | cytosol | 1.2.1.3, 1.1.1.70 | BCPNCO_18690 or BCPNCO_19415 | -
3-Methoxy-4-hydroxyphenylglycolaldehyde:NAD+ oxidoreductase | H2O + NAD + 3-Methoxy-4-hydroxyphenylglycolaldehyde <-> 2 H+ + NADH + Vanillylmandelic acid | cytosol | 1.2.1.3, 1.1.1.70 | BCPNCO_18690 or BCPNCO_19415 | -
5-Hydroxyindoleacetaldehyde:NAD+ oxidoreductase | H2O + NAD + 5-Hydroxyindoleacetaldehyde <-> 2 H+ + NADH + 5-Hydroxyindoleacetate | cytosol | 1.2.1.3, 1.1.1.70 | BCPNCO_18690 or BCPNCO_19415 | -
N4-Acetylaminobutanal:NAD+ oxidoreductase | H2O + NAD + N4-Acetylaminobutanal <-> 2 H+ + NADH + 4-Acetamidobutanoate | cytosol | 1.2.1.3, 1.1.1.70 | BCPNCO_18690 or BCPNCO_19415 | -
Chloroacetaldehyde:NAD+ oxidoreductase | H2O + NAD + 2-Chloroethanal <-> 2 H+ + NADH + Chloroacetic acid | cytosol | 1.2.1.3, 1.1.1.70 | BCPNCO_18690 or BCPNCO_19415 | -
Aldehyde:NAD+ oxidoreductase | H2O + NAD + Perillaldehyde <-> 2 H+ + NADH + Perillic acid | cytosol | 1.2.1.3, 1.1.1.70 | BCPNCO_18690 or BCPNCO_19415 | -
1-octanal dehydrogenase (NAD+) | H2O + NAD + octanal <-> 2 H+ + NADH + octanoate | cytosol | 1.2.1.3, 1.1.1.70 | BCPNCO_18690 or BCPNCO_19415 | -
3-Butyn-1-al:NAD+ oxidoreductase | H2O + NAD + 3-Butyn-1-al <-> 2 H+ + NADH + 3-Butynoate | cytosol | 1.2.1.3, 1.1.1.70 | BCPNCO_18690 or BCPNCO_19415 | -

Subsystem: histamine degradation